Tyrosine, Tryptophan, and Phenylalanine Metabolism in Actinomyces cardiffensis F0333
Subsystem of EMBL GEMs Actinomyces cardiffensis F0333, a genome-scale metabolic model of Actinomyces cardiffensis F0333. It holds 18 reactions and 17 genes.
The model file names no subsystems; reactions are grouped by the subsystem or pathway that their identifiers have in BiGG, VMH, KEGG or MetaCyc, so a group may be only a fragment of its pathway.

reaction | equation | compartment | EC | gene rule | PMID
Anthranilate phosphoribosyltransferase | Anthranilate + 5-Phospho-alpha-D-ribose 1-diphosphate => Diphosphate + N-(5-Phospho-D-ribosyl)anthranilate | cytosol | 2.4.2.18 | - | -
Phosphoribosylanthranilate isomerase (irreversible) | N-(5-Phospho-D-ribosyl)anthranilate => 1-(2-Carboxyphenylamino)-1-deoxy-D-ribulose 5-phosphate | cytosol | 5.3.1.24 | priA | -
Indole-3-glycerol-phosphate synthase | 1-(2-Carboxyphenylamino)-1-deoxy-D-ribulose 5-phosphate + H+ => C'-(3-Indolyl)-glycerol 3-phosphate + CO2 + H2O | cytosol | 4.1.1.48 | trpC | -
Tryptophan synthase (indoleglycerol phosphate) | C'-(3-Indolyl)-glycerol 3-phosphate + L-Serine => Glyceraldehyde 3-phosphate + H2O + L-Tryptophan | cytosol | 4.2.1.20 | - | -
Tryptophan synthase (indoleglycerol phosphate) | C'-(3-Indolyl)-glycerol 3-phosphate => Glyceraldehyde 3-phosphate + Indole | cytosol | 4.2.1.20 | - | -
Tryptophan synthase (indole) | Indole + L-Serine => H2O + L-Tryptophan | cytosol | 4.2.1.20 | trpB | -
3-deoxy-D-arabino-heptulosonate 7-phosphate synthetase | D-Erythrose 4-phosphate + H2O + Phosphoenolpyruvate => 2-Dehydro-3-deoxy-D-arabino-heptonate 7-phosphate + Phosphate | cytosol | 2.5.1.54 | FFA61_RS05100 | -
3-dehydroquinate synthase | 2-Dehydro-3-deoxy-D-arabino-heptonate 7-phosphate => 3-Dehydroquinate + Phosphate | cytosol | 4.2.3.4 | aroB | -
3-dehydroquinate dehydratase, irreversible | 3-Dehydroquinate => 3-Dehydroshikimate + H2O | cytosol | 4.2.1.10 | WP_005962116.1 or WP_083879473.1 | -
Shikimate dehydrogenase | 3-Dehydroshikimate + H+ + NADPH <=> NADP+ + Shikimate | cytosol | 1.1.1.282 | FFA61_RS04545 | -
Shikimate kinase | ATP + Shikimate => ADP + H+ + Shikimate 5-phosphate | cytosol | 2.7.1.71 | FFA61_RS04085 | -
3-phosphoshikimate 1-carboxyvinyltransferase | Phosphoenolpyruvate + Shikimate 5-phosphate <=> 5-O-(1-Carboxyvinyl)-3-phosphoshikimate + Phosphate | cytosol | 2.5.1.19 | WP_051057830.1 | -
Chorismate synthase | 5-O-(1-Carboxyvinyl)-3-phosphoshikimate => Chorismate + Phosphate | cytosol | 4.2.3.5 | aroC | -
Chorismate mutase | Chorismate => Prephenate | cytosol | 5.4.99.5 | WP_005964456.1 | -
Prephenate dehydrogenase | NAD+ + Prephenate => 3-(4-Hydroxyphenyl)pyruvate + CO2 + NADH | cytosol | 1.3.1.12 | FFA61_RS04330 or WP_005964456.1 | -
Tyrosine transaminase | 2-Oxoglutarate + L-Tyrosine <=> 3-(4-Hydroxyphenyl)pyruvate + L-Glutamate | cytosol | 2.6.1.1, 2.6.1.5, 2.6.1.57 | dapC or FFA61_RS08930 or FFA61_RS07115 | -
Phenylalanine transaminase | 2-Oxoglutarate + L-Phenylalanine <=> L-Glutamate + Phenylpyruvate | cytosol | 2.6.1.9 | dapC or FFA61_RS08930 or FFA61_RS07115 | -
Prephenate dehydratase | H+ + Prephenate => CO2 + H2O + Phenylpyruvate | cytosol | 4.2.1.91 | pheA | -